Pathway: Arabinogalactan biosynthesis - Mycobacterium - Microbacterium sp. 1.5R
KEGG pathway micr00572
Organism: Microbacterium sp. 1.5R (Prokaryotes > Bacteria > Actinomycetota > Microbacterium)
The steps and any description are KEGG's general ones. This genome's genes are matched to them by orthology.
Class: Metabolism > Glycan biosynthesis and metabolism

Galactofuranan biosynthesis, decaprenyl phosphate + UDP-GlcNAc (+ dTDP-Rha/UDP-Galf) => GL-5 (module M00888, partly present):
Step 1: Decaprenol phosphate + UDP-N-acetyl-D-glucosamine => GlcNAc-pyrophosphoryldecaprenol. UDP-N-acetyl-D-glucosamine + Decaprenol phosphate <=> UMP + GlcNAc-pyrophosphoryldecaprenol (R12075, EC 2.7.8.35). Catalysed by UDP-GlcNAc:undecaprenyl-phosphate/decaprenyl-phosphate GlcNAc-1-phosphate transferase: BMW26_06740.
Step 2: GlcNAc-pyrophosphoryldecaprenol + dTDP-L-rhamnose => Rhamnosyl-N-acetyl-glucosaminyl-decaprenyl diphosphate. dTDP-L-rhamnose + GlcNAc-pyrophosphoryldecaprenol <=> dTDP + Rhamnosyl-N-acetyl-glucosaminyl-decaprenyl diphosphate (R12077, EC 2.4.1.289). Catalysed by N-acetylglucosaminyl-diphospho-decaprenol L-rhamnosyltransferase: BMW26_14010.
Step 3: Rhamnosyl-N-acetyl-glucosaminyl-decaprenyl diphosphate + UDP-alpha-D-galactofuranose => Glycolipid 3. UDP-alpha-D-galactofuranose + Rhamnosyl-N-acetyl-glucosaminyl-decaprenyl diphosphate <=> UDP + Glycolipid 3 (R12078, EC 2.4.1.287). Catalysed by rhamnopyranosyl-N-acetylglucosaminyl-diphospho-decaprenol beta-1,3/1,4-galactofuranosyltransferase: BMW26_06075.
Step 4: Glycolipid 3 => Glycolipid 4. UDP-alpha-D-galactofuranose + Glycolipid 3 <=> UDP + Glycolipid 4 (R12079, EC 2.4.1.287). Catalysed by rhamnopyranosyl-N-acetylglucosaminyl-diphospho-decaprenol beta-1,3/1,4-galactofuranosyltransferase: BMW26_06075.
Step 5: Glycolipid 4 => Glycolipid 5. Reaction R12080. No gene is listed for this step.
